Cardiolipin Biosynthesis CL(i-12:0/i-12:0/i-18:0/25:0) (SMP0431609)

Organism: Mus musculus
Category: Metabolite Pathway / Metabolic

Description:
Cardiolipin (CL) is an important component of the inner mitochondrial membrane where it constitutes about 20% of the total lipid composition. It is essential for the optimal function of numerous enzymes that are involved in mitochondrial energy metabolism (Wikipedia). Cardiolipin biosynthesis occurs mainly in the mitochondria, but there also exists an alternative synthesis route for CDP-diacylglycerol that takes place in the endoplasmic reticulum. This second route may supplement this pathway. All membrane-localized enzymes are coloured dark green in the image. First, dihydroxyacetone phosphate (or glycerone phosphate) from glycolysis is used by the cytosolic enzyme glycerol-3-phosphate dehydrogenase [NAD(+)] to synthesize sn-glycerol 3-phosphate. Second, the mitochondrial outer membrane enzyme glycerol-3-phosphate acyltransferase esterifies an acyl-group to the sn-1 position of sn-glycerol 3-phosphate to form 1-acyl-sn-glycerol 3-phosphate (lysophosphatidic acid or LPA). Third, the enzyme 1-acyl-sn-glycerol-3-phosphate acyltransferase converts LPA into phosphatidic acid (PA or 1,2-diacyl-sn-glycerol 3-phosphate) by esterifying an acyl-group to the sn-2 position of the glycerol backbone. PA is then transferred to the inner mitochondrial membrane to continue cardiolipin synthesis. Fourth, magnesium-dependent phosphatidate cytidylyltransferase catalyzes the conversion of PA into CDP-diacylglycerol. Fifth, CDP-diacylglycerol--glycerol-3-phosphate 3-phosphatidyltransferase synthesizes phosphatidylglycerophosphate (PGP). Sixth, phosphatidylglycerophosphatase and protein-tyrosine phosphatase dephosphorylates PGP to form phosphatidylglycerol (PG). Last, cardiolipin synthase catalyzes the synthesis of cardiolipin by transferring a phosphatidyl group from a second CDP-diacylglycerol to PG. It requires a divalent metal cation cofactor.

Reactions among these elements:
1. Dihydroxyacetone phosphate + NADH => Glycerol 3-phosphate + NAD; catalyst: Glycerol-3-phosphate dehydrogenase [NAD(+)], cytoplasmic (Gpd1)
2. Isododecanoyl-CoA + Glycerol 3-phosphate => Coenzyme A + LysoPA(i-12:0/0:0); catalyst: Glycerol-3-phosphate acyltransferase
3. LysoPA(i-12:0/0:0) + Isododecanoyl-CoA => PA(i-12:0/i-12:0) + Coenzyme A; catalyst: 1-Acyl-sn-glycerol-3-phosphate acyltransferase epsilon
4. Cytidine triphosphate + PA(i-12:0/i-12:0) => Pyrophosphate + CDP-DG(i-12:0/i-12:0); catalyst: Phosphatidate cytidylyltransferase 2
5. CDP-DG(i-12:0/i-12:0) + Glycerol 3-phosphate => PGP(i-12:0/i-12:0) + Cytidine monophosphate; catalyst: CDP-diacylglycerol--glycerol-3-phosphate 3-phosphatidyltransferase, mitochondrial

Proteins:
Glycerol-3-phosphate dehydrogenase [NAD(+)], cytoplasmic (Gpd1, P13707); Glycerol-3-phosphate dehydrogenase [NAD(+)], cytoplasmic (Gpd1, Q5DTS5); 1-Acyl-sn-glycerol-3-phosphate acyltransferase epsilon (Agpat5, Q9D1E8); 1-acyl-sn-glycerol-3-phosphate acyltransferase epsilon (Agpat5, Q8CGN6); Phosphatidate cytidylyltransferase 2 (Cds2, Q99L43); Phosphatidate cytidylyltransferase 2 (Cds2, Q6NSU1); CDP-diacylglycerol--glycerol-3-phosphate 3-phosphatidyltransferase, mitochondrial (Pgs1, Q8BHF7); CDP-diacylglycerol--glycerol-3-phosphate 3-phosphatidyltransferase, mitochondrial (Pgs1, Q8R4R7); Phosphatidylglycerophosphatase and protein-tyrosine phosphatase 1 (Ptpmt1, Q66GT5); Phosphatidylglycerophosphatase and protein-tyrosine phosphatase 1 (Ptpmt1, Q9D622); Glycerol-3-phosphate acyltransferase; Cardiolipin synthase

Genes in the diagram:
Gpam, Crls1

Metabolites:
CDP-DG(i-12:0/i-12:0); Coenzyme A; Cytidine monophosphate; Cytidine triphosphate; Dihydroxyacetone phosphate; Glycerol 3-phosphate; Hydrogen Ion; Isododecanoyl-CoA; LysoPA(i-12:0/0:0); NAD; NADH; PA(i-12:0/i-12:0); PG(16:0/16:0); PGP(i-12:0/i-12:0); Phosphate; Pyrophosphate; Water

References:
PMID 3027100, PMID 3755721, PMID 3015943, PMID 1721057, PMID 16682971, PMID 16141072